A KEGG organism pathway
Organism: Oceanimonas sp. AH20CE76 (Prokaryotes > Bacteria > other Gammaproteobacteria > Oceanimonas)
Genes are placed on KEGG's reference pathway by orthology. The organism may not use every step.
Only part of this genome's gene assignments is listed here.

## Reaction sequence 1 (genes listed for only part of it)
1. Phosphoenolpyruvate + D-Erythrose 4-phosphate => 2-Dehydro-3-deoxy-D-arabino-heptonate 7-phosphate. Reaction R01826.
2. 2-Dehydro-3-deoxy-D-arabino-heptonate 7-phosphate => 3-Dehydroquinate. 2-Dehydro-3-deoxy-D-arabino-heptonate 7-phosphate <=> 3-Dehydroquinate + Orthophosphate (R03083, EC 4.2.3.4). Catalysed by 3-dehydroquinate synthase: aroB (N2M06_03660).
3. 3-Dehydroquinate <=> 3-Dehydroshikimate. 3-Dehydroquinate <=> 3-Dehydroshikimate + H2O (R03084, EC 4.2.1.10). Catalysed by 3-dehydroquinate dehydratase II: aroQ (N2M06_12195).
4. 3-Dehydroshikimate <=> Shikimate. Reaction R02413.
5. Shikimate => Shikimate 3-phosphate. ATP + Shikimate <=> ADP + Shikimate 3-phosphate (R02412, EC 2.7.1.71). Catalysed by shikimate kinase: aroK (N2M06_03655).
6. Shikimate 3-phosphate <=> 5-O-(1-Carboxyvinyl)-3-phosphoshikimate. Phosphoenolpyruvate + Shikimate 3-phosphate <=> Orthophosphate + 5-O-(1-Carboxyvinyl)-3-phosphoshikimate (R03460, EC 2.5.1.19). Catalysed by 3-phosphoshikimate 1-carboxyvinyltransferase: aroA (N2M06_06695).
7. 5-O-(1-Carboxyvinyl)-3-phosphoshikimate => Chorismate. Reaction R01714.

## Reaction sequence 2 (genes listed for only part of it)
1. Chorismate => Anthranilate. Chorismate + Ammonia <=> Anthranilate + Pyruvate + H2O (R00985, EC 4.1.3.27). Catalysed by anthranilate synthase component I: N2M06_10155. Alternatively: Chorismate + L-Glutamine <=> Anthranilate + Pyruvate + L-Glutamate (R00986, EC 4.1.3.27). Catalysed by anthranilate synthase component I: N2M06_10155.
2. Anthranilate <=> N-(5-Phospho-D-ribosyl)anthranilate. Reaction R01073.
3. N-(5-Phospho-D-ribosyl)anthranilate <=> 1-(2-Carboxyphenylamino)-1-deoxy-D-ribulose 5-phosphate. Reaction R03509.
4. 1-(2-Carboxyphenylamino)-1-deoxy-D-ribulose 5-phosphate <=> Indoleglycerol phosphate. Reaction R03508.
5. Indoleglycerol phosphate <=> L-Tryptophan. L-Serine + Indoleglycerol phosphate <=> L-Tryptophan + D-Glyceraldehyde 3-phosphate + H2O (R02722, EC 4.2.1.20). Catalysed by tryptophan synthase alpha chain: trpA (N2M06_10180).

## Reaction sequence 3
1. Chorismate <=> Prephenate (R01715, EC 5.4.99.5). Catalysed by chorismate mutase / prephenate dehydrogenase: tyrA (N2M06_05205).
2. Prephenate <=> 3-(4-Hydroxyphenyl)pyruvate. Prephenate + NAD+ <=> 3-(4-Hydroxyphenyl)pyruvate + CO2 + NADH + H+ (R01728, EC 1.3.1.12). Catalysed by chorismate mutase / prephenate dehydrogenase: tyrA.
3. 3-(4-Hydroxyphenyl)pyruvate <=> L-Tyrosine. L-Tyrosine + 2-Oxoglutarate <=> 3-(4-Hydroxyphenyl)pyruvate + L-Glutamate (R00734, EC 2.6.1.9). Catalysed by histidinol-phosphate aminotransferase: hisC (N2M06_06690), hisC (N2M06_08065).

## Further reactions
  Phenylpyruvate <=> L-Phenylalanine. L-Phenylalanine + 2-Oxoglutarate <=> Phenylpyruvate + L-Glutamate (R00694, EC 2.6.1.9). Catalysed by histidinol-phosphate aminotransferase: hisC.
  Indoleglycerol phosphate <=> Indole. Indoleglycerol phosphate <=> Indole + D-Glyceraldehyde 3-phosphate (R02340, EC 4.2.1.20). Catalysed by tryptophan synthase alpha chain: trpA.
  Indole => L-Tryptophan. L-Serine + Indole <=> L-Tryptophan + H2O (R00674, EC 4.2.1.20). Catalysed by tryptophan synthase alpha chain: trpA.

This pathway is Phenylalanine, tyrosine and tryptophan biosynthesis - Oceanimonas sp. AH20CE76.
KEGG pathway ocj00400
Class: Metabolism > Amino acid metabolism

## Modules complete in this genome
  Shikimate pathway, phosphoenolpyruvate + erythrose-4P => chorismate (M00022)
  Tryptophan biosynthesis, chorismate => tryptophan (M00023)
